blankName (SysBioChalmers/Yarrowia_Multifactor): Alanine, aspartate and glutamate metabolism
Organism: Yarrowia lipolytica CLIB122
22 reactions and 10 genes.

1. 1-pyrroline-5-carboxylate dehydrogenase
   1-pyrroline-5-carboxylate [mitochondrion] + 2 H2O [mitochondrion] + NAD [mitochondrion] + 0.87649 prot_Q6CF74 [cytoplasm] => H+_p+1 [mitochondrion] + L-glutamate [mitochondrion] + NADH [mitochondrion]
   Genes: YALI0B09647g

2. aspartate transaminase (reversible)
   L-glutamate [mitochondrion] + oxaloacetate [mitochondrion] + 0.0197297 prot_Q6CFZ7 [cytoplasm] => 2-oxoglutarate [mitochondrion] + L-aspartate [mitochondrion]
   Genes: YALI0B02178g

3. aspartate transaminase
   2-oxoglutarate [mitochondrion] + L-aspartate [mitochondrion] + 0.0249413 prot_Q6CFZ7 [cytoplasm] => L-glutamate [mitochondrion] + oxaloacetate [mitochondrion]
   Genes: YALI0B02178g

4. aspartate transaminase (reversible)
   L-glutamate [mitochondrion] + oxaloacetate [mitochondrion] + 0.0195763 prot_Q6BZZ9 [cytoplasm] => 2-oxoglutarate [mitochondrion] + L-aspartate [mitochondrion]
   Genes: YALI0F29337g

5. aspartate transaminase
   2-oxoglutarate [mitochondrion] + L-aspartate [mitochondrion] + 0.0247474 prot_Q6BZZ9 [cytoplasm] => L-glutamate [mitochondrion] + oxaloacetate [mitochondrion]
   Genes: YALI0F29337g

6. L-alanine transaminase (reversible)
   L-glutamate [mitochondrion] + pyruvate [mitochondrion] + 0.0928122 prot_Q6CA32 [cytoplasm] => 2-oxoglutarate [mitochondrion] + L-alanine [mitochondrion]
   Genes: YALI0D06325g

7. L-alanine transaminase
   2-oxoglutarate [mitochondrion] + L-alanine [mitochondrion] + 0.103786 prot_Q6CA32 [cytoplasm] => L-glutamate [mitochondrion] + pyruvate [mitochondrion]
   Genes: YALI0D06325g

8. alanine glyoxylate aminotransferase
   L-alanine + glyoxylate + 0.0866942 prot_Q6C5N1 => L-glycine + pyruvate  (cytoplasm)
   Genes: YALI0E16643g

9. asparagine synthase (glutamine-hydrolysing)
   L-glutamine + ATP + L-aspartate + H2O + 1.63042 prot_Q6CH25 => H+_p+1 + diphosphate + L-asparagine + L-glutamate + AMP  (cytoplasm)
   Genes: YALI0A13387g

10. glutamate dehydrogenase (NADP)
   H+_p+1 + ammonium + NADPH + 2-oxoglutarate + 0.000483867 prot_Q6C1A9 => H2O + NADP(+) + L-glutamate  (cytoplasm)
   Genes: YALI0F17820g

11. aspartate transaminase (reversible)
   oxaloacetate + L-glutamate + 0.0197297 prot_Q6CFZ7 => L-aspartate + 2-oxoglutarate  (cytoplasm)
   Genes: YALI0B02178g

12. aspartate transaminase
   L-aspartate + 2-oxoglutarate + 0.0249413 prot_Q6CFZ7 => oxaloacetate + L-glutamate  (cytoplasm)
   Genes: YALI0B02178g

13. aspartate transaminase (reversible)
   oxaloacetate + L-glutamate + 0.0195763 prot_Q6BZZ9 => L-aspartate + 2-oxoglutarate  (cytoplasm)
   Genes: YALI0F29337g

14. aspartate transaminase
   L-aspartate + 2-oxoglutarate + 0.0247474 prot_Q6BZZ9 => oxaloacetate + L-glutamate  (cytoplasm)
   Genes: YALI0F29337g

15. glutamate dehydrogenase (NAD)
   NAD + H2O + L-glutamate + 1.29872 prot_Q6C6H1 => H+_p+1 + NADH + ammonium + 2-oxoglutarate  (cytoplasm)
   Genes: YALI0E09603g

16. glutamate synthase (NADH2)
   H+_p+1 + NADH + L-glutamine + 2-oxoglutarate + 0.929873 prot_Q6CDZ4 => NAD + 2 L-glutamate  (cytoplasm)
   Genes: YALI0B19998g

17. glutamine synthetase
   ATP + ammonium + L-glutamate + 0.214606 prot_Q6C3E0 => H+_p+1 + L-glutamine + ADP + phosphate  (cytoplasm)
   Genes: YALI0F00506g

18. glutaminase
   L-glutamine + H2O + 0.826397 prot_standard => ammonium + L-glutamate  (cytoplasm)

19. aspartate transaminase
   2-oxoglutarate [peroxisome] + L-aspartate [peroxisome] + 0.0249413 prot_Q6CFZ7 [cytoplasm] => L-glutamate [peroxisome] + oxaloacetate [peroxisome]
   Genes: YALI0B02178g

20. aspartate transaminase (reversible)
   L-glutamate [peroxisome] + oxaloacetate [peroxisome] + 0.0197297 prot_Q6CFZ7 [cytoplasm] => 2-oxoglutarate [peroxisome] + L-aspartate [peroxisome]
   Genes: YALI0B02178g

21. aspartate transaminase
   2-oxoglutarate [peroxisome] + L-aspartate [peroxisome] + 0.0247474 prot_Q6BZZ9 [cytoplasm] => L-glutamate [peroxisome] + oxaloacetate [peroxisome]
   Genes: YALI0F29337g

22. aspartate transaminase (reversible)
   L-glutamate [peroxisome] + oxaloacetate [peroxisome] + 0.0195763 prot_Q6BZZ9 [cytoplasm] => 2-oxoglutarate [peroxisome] + L-aspartate [peroxisome]
   Genes: YALI0F29337g